all_models_refined (auz107/DS_Lab): C5-Branched dibasic acid metabolism
Organism: Mus musculus
8 reactions and 3 genes.

1. Itaconate--CoA ligase (GDP-forming), mitochondrial (ITCOAL1m), EC 6.2.1.4
   Coenzyme A + GTP C10H12N5O14P3 + Itaconate C5H4O4 <=> GDP C10H12N5O11P2 + Itaconyl CoA C26H35N7O19P3S + Phosphate  (mitochondrion)
   Genes: Suclg1 and Suclg2

2. L-Citramalyl-CoA hydro-lyase, mitochondrial (CITMCOAHm), EC 4.2.1.56
   H2O + Itaconyl CoA C26H35N7O19P3S <=> L-Citramalyl-CoA  (mitochondrion)

3. L-Citramalyl-CoA pyruvate-lyase (CITMCOALm), EC 4.1.3.25
   L-Citramalyl-CoA => Acetyl-CoA + Pyruvate  (mitochondrion)

4. Methylglutaconase, mitochondrial (MGACONm)
   L-Citramalyl-CoA <=> H2O + Mesaconyl-CoA  (mitochondrion)

5. Mesaconate--CoA ligase (ADP-forming), mitochondrial (MECOALm)
   ATP C10H12N5O13P3 + Coenzyme A + Mesaconate;(E)-2-Methyl-2-butenedioic acid <=> ADP C10H12N5O10P2 + Mesaconyl-CoA + Phosphate  (mitochondrion)
   Genes: Suclg1 and Sucla2

6. Mesaconate--CoA ligase (GDP-forming) (MECOAS1m)
   Coenzyme A + GTP C10H12N5O14P3 + Mesaconate;(E)-2-Methyl-2-butenedioic acid <=> GDP C10H12N5O11P2 + Mesaconyl-CoA + Phosphate  (mitochondrion)
   Genes: Suclg1 and Suclg2

7. Mesaconyl-CoA pyruvate-lyase (MESCOALm)
   H2O + Mesaconyl-CoA => Acetyl-CoA + Pyruvate  (mitochondrion)

8. Itaconate  CoA ligase  ADP forming   mitochondrial (ITCOALm), EC 6.2.1.5
   ATP C10H12N5O13P3 + Coenzyme A + Itaconate C5H4O4 <=> ADP C10H12N5O10P2 + Itaconyl CoA C26H35N7O19P3S + Phosphate  (mitochondrion)
   Genes: Suclg1 and Sucla2